One subsystem of Path2Models BMID000000140389, a genome-scale metabolic model of Brucella suis VBI22: 2 reactions and 4 genes.
The model assigns no subsystems; reactions are grouped by the KEGG pathway of their KEGG reaction, so a group may be only a fragment of its pathway. Arrows are two-way because the pipeline did not curate directions.

1. L-tyrosine:2-oxoglutarate aminotransferase, EC 2.6.1.1, 2.6.1.5, 2.6.1.57, 2.6.1.9
   2-oxoglutarate + L-tyrosine zwitterion <-> 3-(4-hydroxyphenyl)pyruvate + L-glutamate  (intracellular)
   Genes: BSVBI22_A1489 or BSVBI22_A0631 or BSVBI22_A1983 or MetaCyc_GJTI_1516_MONOMER

2. L-Tyrosine:oxygen oxidoreductase (deaminating), EC 1.4.3.2
   H(+) + H2O + dioxygen + L-tyrosine zwitterion <-> H(+) + NH4(+) + 3-(4-hydroxyphenyl)pyruvate + hydrogen peroxide  (intracellular)
   Genes: BSVBI22_A0631 or BSVBI22_A1489 or BSVBI22_A1983

Subsystem: Isoquinoline alkaloid biosynthesis